A KEGG organism pathway
Organism: Klebsiella sp. M5al (Prokaryotes > Bacteria > Enterobacteria > Klebsiella)
The steps and any description are KEGG's general ones. This genome's genes are matched to them by orthology.
Only part of this genome's gene assignments is listed here.

[Reaction sequence 1]
1. 5-Phospho-alpha-D-ribose 1-diphosphate + L-Glutamine => 5-Phosphoribosylamine. 5-Phosphoribosylamine + Diphosphate + L-Glutamate <=> L-Glutamine + 5-Phospho-alpha-D-ribose 1-diphosphate + H2O (R01072, EC 2.4.2.14). Catalysed by amidophosphoribosyltransferase: BWI76_20350.
2. 5-Phosphoribosylamine => 5'-Phosphoribosylglycinamide. ATP + 5-Phosphoribosylamine + Glycine <=> ADP + Orthophosphate + 5'-Phosphoribosylglycinamide (R04144, EC 6.3.4.13). Catalysed by phosphoribosylamine---glycine ligase: BWI76_01610.
3. 5'-Phosphoribosylglycinamide => 5'-Phosphoribosyl-N-formylglycinamide. 10-Formyltetrahydrofolate + 5'-Phosphoribosylglycinamide <=> Tetrahydrofolate + 5'-Phosphoribosyl-N-formylglycinamide (R04325, EC 2.1.2.2). Catalysed by phosphoribosylglycinamide formyltransferase 1: BWI76_20970. Alternatively: Formate + ATP + 5'-Phosphoribosylglycinamide <=> ADP + Orthophosphate + 5'-Phosphoribosyl-N-formylglycinamide (R06974, EC 6.3.1.21). Catalysed by phosphoribosylglycinamide formyltransferase 2: BWI76_18090.
4. 5'-Phosphoribosyl-N-formylglycinamide => 2-(Formamido)-N1-(5'-phosphoribosyl)acetamidine. ATP + 5'-Phosphoribosyl-N-formylglycinamide + L-Glutamine + H2O <=> ADP + Orthophosphate + 2-(Formamido)-N1-(5'-phosphoribosyl)acetamidine + L-Glutamate (R04463, EC 6.3.5.3). Catalysed by phosphoribosylformylglycinamidine synthase: BWI76_21265.
5. 2-(Formamido)-N1-(5'-phosphoribosyl)acetamidine => Aminoimidazole ribotide. ATP + 2-(Formamido)-N1-(5'-phosphoribosyl)acetamidine <=> ADP + Orthophosphate + Aminoimidazole ribotide (R04208, EC 6.3.3.1). Catalysed by phosphoribosylformylglycinamidine cyclo-ligase: BWI76_20965.
6. Aminoimidazole ribotide => 5-Carboxyamino-1-(5-phospho-D-ribosyl)imidazole. ATP + Aminoimidazole ribotide + HCO3- <=> ADP + Orthophosphate + 5-Carboxyamino-1-(5-phospho-D-ribosyl)imidazole (R07404, EC 6.3.4.18). Catalysed by 5-(carboxyamino)imidazole ribonucleotide synthase: BWI76_07065.
7. 5-Carboxyamino-1-(5-phospho-D-ribosyl)imidazole <=> 1-(5-Phospho-D-ribosyl)-5-amino-4-imidazolecarboxylate (R07405, EC 5.4.99.18). Catalysed by 5-(carboxyamino)imidazole ribonucleotide mutase: BWI76_07070.
8. 1-(5-Phospho-D-ribosyl)-5-amino-4-imidazolecarboxylate <=> 1-(5'-Phosphoribosyl)-5-amino-4-(N-succinocarboxamide)-imidazole. ATP + 1-(5-Phospho-D-ribosyl)-5-amino-4-imidazolecarboxylate + L-Aspartate <=> ADP + Orthophosphate + 1-(5'-Phosphoribosyl)-5-amino-4-(N-succinocarboxamide)-imidazole (R04591, EC 6.3.2.6). Catalysed by phosphoribosylaminoimidazole-succinocarboxamide synthase: BWI76_20895.
9. 1-(5'-Phosphoribosyl)-5-amino-4-(N-succinocarboxamide)-imidazole <=> 1-(5'-Phosphoribosyl)-5-amino-4-imidazolecarboxamide. 1-(5'-Phosphoribosyl)-5-amino-4-(N-succinocarboxamide)-imidazole <=> Fumarate + 1-(5'-Phosphoribosyl)-5-amino-4-imidazolecarboxamide (R04559, EC 4.3.2.2). Catalysed by adenylosuccinate lyase: BWI76_11305.
10. 1-(5'-Phosphoribosyl)-5-amino-4-imidazolecarboxamide => 1-(5'-Phosphoribosyl)-5-formamido-4-imidazolecarboxamide. 10-Formyltetrahydrofolate + 1-(5'-Phosphoribosyl)-5-amino-4-imidazolecarboxamide <=> Tetrahydrofolate + 1-(5'-Phosphoribosyl)-5-formamido-4-imidazolecarboxamide (R04560, EC 2.1.2.3). Catalysed by phosphoribosylaminoimidazolecarboxamide formyltransferase / IMP cyclohydrolase: BWI76_01615.
11. 1-(5'-Phosphoribosyl)-5-formamido-4-imidazolecarboxamide <=> IMP. IMP + H2O <=> 1-(5'-Phosphoribosyl)-5-formamido-4-imidazolecarboxamide (R01127, EC 3.5.4.10). Catalysed by phosphoribosylaminoimidazolecarboxamide formyltransferase / IMP cyclohydrolase: BWI76_01615.

[Reaction sequence 2]
1. IMP => Xanthosine 5'-phosphate. IMP + NAD+ + H2O <=> Xanthosine 5'-phosphate + NADH + H+ (R01130, EC 1.1.1.205). Catalysed by IMP dehydrogenase: BWI76_21030.
2. Xanthosine 5'-phosphate => GMP. ATP + Xanthosine 5'-phosphate + Ammonia <=> AMP + Diphosphate + GMP (R01230, EC 6.3.5.2). Catalysed by GMP synthase (glutamine-hydrolysing): BWI76_14000, BWI76_20675, BWI76_21025. Alternatively: ATP + Xanthosine 5'-phosphate + L-Glutamine + H2O <=> AMP + Diphosphate + GMP + L-Glutamate (R01231, EC 6.3.5.2). Catalysed by GMP synthase (glutamine-hydrolysing): BWI76_14000, BWI76_20675, BWI76_21025.
3. GMP <=> GDP. ATP + GMP <=> ADP + GDP (R00332, EC 2.7.4.8). Catalysed by guanylate kinase: BWI76_27420.
4. GDP <=> GTP. ATP + GDP <=> ADP + GTP (R00330, EC 2.7.4.6). Catalysed by nucleoside-diphosphate kinase: BWI76_21100.

[Reaction sequence 3]
1. IMP => N6-(1,2-Dicarboxyethyl)-AMP. GTP + IMP + L-Aspartate <=> GDP + Orthophosphate + N6-(1,2-Dicarboxyethyl)-AMP (R01135, EC 6.3.4.4). Catalysed by adenylosuccinate synthase: BWI76_02565.
2. N6-(1,2-Dicarboxyethyl)-AMP => AMP. N6-(1,2-Dicarboxyethyl)-AMP <=> Fumarate + AMP (R01083, EC 4.3.2.2). Catalysed by adenylosuccinate lyase: BWI76_11305.
3. AMP <=> ADP. ATP + AMP <=> 2 ADP (R00127, EC 2.7.4.3). Catalysed by adenylate kinase: BWI76_06840.
4. ADP <=> ATP. ATP + NDP <=> ADP + Nucleoside triphosphate (R00331, EC 2.7.4.6). Catalysed by nucleoside-diphosphate kinase: BWI76_21100.

[Reaction sequence 4]
1. ADP => dADP. dADP + Thioredoxin disulfide + H2O <=> Thioredoxin + ADP (R02017, EC 1.17.4.1). Catalysed by ribonucleoside-diphosphate reductase alpha chain: BWI76_19940, BWI76_22055; ribonucleoside-diphosphate reductase beta chain: BWI76_19945, BWI76_22060.
2. dADP <=> dATP. ATP + dADP <=> ADP + dATP (R01137, EC 2.7.4.6). Catalysed by nucleoside-diphosphate kinase: BWI76_21100.
3. New starting compound: GDP => dGDP. dGDP + Thioredoxin disulfide + H2O <=> GDP + Thioredoxin (R02019, EC 1.17.4.1). Catalysed by ribonucleoside-diphosphate reductase alpha chain: BWI76_19940, BWI76_22055; ribonucleoside-diphosphate reductase beta chain: BWI76_19945, BWI76_22060.
4. dGDP <=> dGTP. ATP + dGDP <=> ADP + dGTP (R01857, EC 2.7.4.6). Catalysed by nucleoside-diphosphate kinase: BWI76_21100.
5. New starting compound: CDP => dCDP. dCDP + Thioredoxin disulfide + H2O <=> Thioredoxin + CDP (R02024, EC 1.17.4.1). Catalysed by ribonucleoside-diphosphate reductase alpha chain: BWI76_19940, BWI76_22055; ribonucleoside-diphosphate reductase beta chain: BWI76_19945, BWI76_22060.
6. dCDP => dCTP. ATP + dCDP <=> ADP + dCTP (R02326, EC 2.7.4.6). Catalysed by nucleoside-diphosphate kinase: BWI76_21100.
7. New starting compound: UDP => dUDP. dUDP + Thioredoxin disulfide + H2O <=> Thioredoxin + UDP (R02018, EC 1.17.4.1). Catalysed by ribonucleoside-diphosphate reductase alpha chain: BWI76_19940, BWI76_22055; ribonucleoside-diphosphate reductase beta chain: BWI76_19945, BWI76_22060.
8. dUDP => dUTP. ATP + dUDP <=> ADP + dUTP (R02331, EC 2.7.4.6). Catalysed by nucleoside-diphosphate kinase: BWI76_21100.

[Reaction sequence 5 (genes listed for only part of it)]
1. Xanthine => Urate. Reaction R02103 or R02107.
2. Urate => 5-Hydroxyisourate. Urate + NADH + H+ + Oxygen <=> 5-Hydroxyisourate + NAD+ + H2O (R09514, EC 1.14.13.113). Catalysed by FAD-dependent urate hydroxylase: BWI76_10500.
3. 5-Hydroxyisourate => 5-Hydroxy-2-oxo-4-ureido-2,5-dihydro-1H-imidazole-5-carboxylate. 5-Hydroxyisourate + H2O <=> 5-Hydroxy-2-oxo-4-ureido-2,5-dihydro-1H-imidazole-5-carboxylate (R06601, EC 3.5.2.17). Catalysed by 5-hydroxyisourate hydrolase: BWI76_10515, BWI76_17590.
4. 5-Hydroxy-2-oxo-4-ureido-2,5-dihydro-1H-imidazole-5-carboxylate => (S)-Allantoin. 5-Hydroxy-2-oxo-4-ureido-2,5-dihydro-1H-imidazole-5-carboxylate <=> (S)-Allantoin + CO2 (R06604, EC 4.1.1.97). Catalysed by 2-oxo-4-hydroxy-4-carboxy-5-ureidoimidazoline decarboxylase: BWI76_10510.
5. (S)-Allantoin <=> Allantoate. (S)-Allantoin + H2O <=> Allantoate (R02425, EC 3.5.2.5). Catalysed by allantoinase: BWI76_07015; allantoinase: BWI76_10540.
6. Allantoate <=> Urea. Reaction R02422.

[Reaction sequence 6 (genes listed for only part of it)]
1. AMP => IMP. Reaction R00181.
2. IMP => Inosine. IMP + H2O <=> Inosine + Orthophosphate (R01126, EC 3.1.3.5). Catalysed by 5'-nucleotidase: BWI76_08200; 5'/3'-nucleotidase: BWI76_03465, BWI76_22660; 5'-nucleotidase / UDP-sugar diphosphatase: ushA (BWI76_06865).
3. From the substrate of step 1: AMP => Adenosine. AMP + H2O <=> Adenosine + Orthophosphate (R00183, EC 3.1.3.5). Catalysed by 5'-nucleotidase: BWI76_08200; 5'/3'-nucleotidase: BWI76_03465, BWI76_22660; 5'-nucleotidase / UDP-sugar diphosphatase: ushA.
4. Adenosine => Inosine. Adenosine + H2O <=> Inosine + Ammonia (R01560, EC 3.5.4.4). Catalysed by adenosine deaminase: BWI76_16325; purine-nucleoside/S-methyl-5'-thioadenosine phosphorylase / adenosine deaminase: BWI76_16890, BWI76_21445.
5. Inosine <=> Hypoxanthine. Inosine + Orthophosphate <=> Hypoxanthine + alpha-D-Ribose 1-phosphate (R01863, EC 2.4.2.1). Catalysed by purine-nucleoside phosphorylase: BWI76_20605; purine-nucleoside phosphorylase: BWI76_04145; purine-nucleoside/S-methyl-5'-thioadenosine phosphorylase / adenosine deaminase: BWI76_16890, BWI76_21445; purine/pyrimidine-nucleoside phosphorylase: BWI76_06200.
6. Hypoxanthine => Xanthine. Reaction R01768 or R01769.
7. Xanthine => Urate. Reaction R02103 or R02107.

[Reaction sequence 7 (genes listed for only part of it)]
1. GMP => Guanosine. GMP + H2O <=> Guanosine + Orthophosphate (R01227, EC 3.1.3.5). Catalysed by 5'-nucleotidase: BWI76_08200; 5'/3'-nucleotidase: BWI76_03465, BWI76_22660; 5'-nucleotidase / UDP-sugar diphosphatase: ushA.
2. Guanosine <=> Guanine. Guanosine + Orthophosphate <=> Guanine + alpha-D-Ribose 1-phosphate (R02147, EC 2.4.2.1). Catalysed by purine-nucleoside phosphorylase: BWI76_20605; purine-nucleoside phosphorylase: BWI76_04145; purine-nucleoside/S-methyl-5'-thioadenosine phosphorylase / adenosine deaminase: BWI76_16890, BWI76_21445; purine/pyrimidine-nucleoside phosphorylase: BWI76_06200.
3. Guanine => Xanthine. Guanine + H2O <=> Xanthine + Ammonia (R01676, EC 3.5.4.3). Catalysed by guanine deaminase: BWI76_10520.
4. Xanthine => Urate. Reaction R02103 or R02107.

[Further reactions]
  D-Ribose 5-phosphate => 5-Phospho-alpha-D-ribose 1-diphosphate. ATP + D-Ribose 5-phosphate <=> AMP + 5-Phospho-alpha-D-ribose 1-diphosphate (R01049, EC 2.7.6.1). Catalysed by ribose-phosphate pyrophosphokinase: BWI76_17460, BWI76_25955.
  1-(5'-Phosphoribosyl)-5-amino-4-imidazolecarboxamide <=> 5-Amino-4-imidazolecarboxyamide. 1-(5'-Phosphoribosyl)-5-amino-4-imidazolecarboxamide + Diphosphate <=> 5-Amino-4-imidazolecarboxyamide + 5-Phospho-alpha-D-ribose 1-diphosphate (R04378, EC 2.4.2.7). Catalysed by adenine phosphoribosyltransferase: BWI76_06815.
  AMP => Adenine. AMP + H2O <=> Adenine + D-Ribose 5-phosphate (R00182, EC 3.2.2.4). Catalysed by AMP nucleosidase: BWI76_18545; pyrimidine/purine-5'-nucleotide nucleosidase: BWI76_22870.
  Adenine => Hypoxanthine. Adenine + H2O <=> Hypoxanthine + Ammonia (R01244, EC 3.5.4.2). Catalysed by adenine deaminase: BWI76_19395.
  Hypoxanthine => IMP. IMP + Diphosphate <=> Hypoxanthine + 5-Phospho-alpha-D-ribose 1-diphosphate (R01132, EC 2.4.2.8). Catalysed by hypoxanthine phosphoribosyltransferase: BWI76_04955.
  Adenine <=> Deoxyadenosine. Deoxyadenosine + Orthophosphate <=> Adenine + 2-Deoxy-D-ribose 1-phosphate (R02557, EC 2.4.2.1). Catalysed by purine-nucleoside phosphorylase: BWI76_20605; purine-nucleoside phosphorylase: BWI76_04145.
  dAMP <=> dADP. ATP + dAMP <=> ADP + dADP (R01547, EC 2.7.4.3). Catalysed by adenylate kinase: BWI76_06840.
  dAMP <=> Deoxyadenosine. dAMP + H2O <=> Deoxyadenosine + Orthophosphate (R02088, EC 3.1.3.5, 3.1.3.89). Catalysed by 5'-nucleotidase: BWI76_08200; 5'/3'-nucleotidase: BWI76_03465, BWI76_22660; 5'-deoxynucleotidase: BWI76_20210; 5'-nucleotidase / UDP-sugar diphosphatase: ushA.
  Deoxyadenosine => Deoxyinosine. Deoxyadenosine + H2O <=> Deoxyinosine + Ammonia (R02556, EC 3.5.4.4). Catalysed by adenosine deaminase: BWI76_16325.
  Deoxyinosine <=> Hypoxanthine. Deoxyinosine + Orthophosphate <=> Hypoxanthine + 2-Deoxy-D-ribose 1-phosphate (R02748, EC 2.4.2.1). Catalysed by purine-nucleoside phosphorylase: BWI76_20605; purine-nucleoside phosphorylase: BWI76_04145.
  AMP <=> Adenine. AMP + Diphosphate <=> Adenine + 5-Phospho-alpha-D-ribose 1-diphosphate (R00190, EC 2.4.2.7). Catalysed by adenine phosphoribosyltransferase: BWI76_06815.
  Inosine <=> IMP. ATP + Inosine <=> ADP + IMP (R01131, EC 2.7.1.73). Catalysed by inosine kinase: BWI76_06850.
  Adenosine <=> Adenine. Adenosine + Orthophosphate <=> Adenine + alpha-D-Ribose 1-phosphate (R01561, EC 2.4.2.1). Catalysed by purine-nucleoside phosphorylase: BWI76_20605; purine-nucleoside phosphorylase: BWI76_04145; purine-nucleoside/S-methyl-5'-thioadenosine phosphorylase / adenosine deaminase: BWI76_16890, BWI76_21445; purine/pyrimidine-nucleoside phosphorylase: BWI76_06200.
  Xanthine => Xanthosine 5'-phosphate. Xanthosine 5'-phosphate + Diphosphate <=> Xanthine + 5-Phospho-alpha-D-ribose 1-diphosphate (R02142, EC 2.4.2.22, 2.4.2.8). Catalysed by hypoxanthine phosphoribosyltransferase: BWI76_04955; xanthine phosphoribosyltransferase: BWI76_05545.
  Xanthosine 5'-phosphate => Xanthosine. Xanthosine 5'-phosphate + H2O <=> Xanthosine + Orthophosphate (R02719, EC 3.1.3.5). Catalysed by 5'-nucleotidase: BWI76_08200; 5'/3'-nucleotidase: BWI76_03465, BWI76_22660; 5'-nucleotidase / UDP-sugar diphosphatase: ushA.
  Xanthosine <=> Xanthine. Xanthosine + Orthophosphate <=> Xanthine + alpha-D-Ribose 1-phosphate (R02297, EC 2.4.2.1). Catalysed by purine-nucleoside phosphorylase: BWI76_20605; purine-nucleoside phosphorylase: BWI76_04145; purine/pyrimidine-nucleoside phosphorylase: BWI76_06200.
  (S)-Allantoin <=> (R)(-)-Allantoin (R03925, EC 5.1.99.3). Catalysed by allantoin racemase: BWI76_10535.
  Allantoate => (S)-Ureidoglycine. Allantoate + H2O <=> (S)-Ureidoglycine + Ammonia + CO2 (R02423, EC 3.5.3.9). Catalysed by allantoate deiminase: BWI76_07035, BWI76_10595.
  (S)-Ureidoglycine => (S)-Ureidoglycolate. (S)-Ureidoglycine + H2O <=> (S)-Ureidoglycolate + Ammonia (R05554, EC 3.5.3.26). Catalysed by (S)-ureidoglycine aminohydrolase: BWI76_07030.
  (S)-Ureidoglycolate <=> Urea + Glyoxylate. (S)-Ureidoglycolate <=> Glyoxylate + Urea (R00776, EC 4.3.2.3). Catalysed by ureidoglycolate lyase: BWI76_06980.
  Urea => HCO3- + Ammonia. Urea + 2 H2O <=> HCO3- + 2 Ammonia (R13420, EC 3.5.1.5). Catalysed by urease subunit alpha: BWI76_24510; urease subunit beta: BWI76_24505; urease subunit gamma: BWI76_24500.
  (S)-Ureidoglycolate => Oxalureate. (S)-Ureidoglycolate + NAD+ <=> Oxalureate + NADH + H+ (R02935, EC 1.1.1.350). Catalysed by ureidoglycolate dehydrogenase (NAD+): BWI76_07040.
  Oxalureate => Oxamate + Carbamoyl phosphate. Carbamoyl phosphate + Oxamate <=> Orthophosphate + Oxalureate (R02937, EC 2.1.3.5). Catalysed by oxamate carbamoyltransferase: BWI76_10550.
  Carbamoyl phosphate => HCO3- + Ammonia. ATP + Ammonia + HCO3- <=> ADP + Carbamoyl phosphate + H2O (R00150, EC 2.7.2.2). Catalysed by carbamate kinase: BWI76_07060, BWI76_17520.
  Oxamate => Oxalate + Ammonia. Oxamate + H2O <=> Oxalate + Ammonia (R11617, EC 3.5.1.126). Catalysed by oxamate amidohydrolase: BWI76_10560.
  (S)-Ureidoglycolate => Oxalureate. (S)-Ureidoglycolate + NADP+ <=> Oxalureate + NADPH + H+ (R02936, EC 1.1.1.154). Catalysed by ureidoglycolate dehydrogenase (NAD+): BWI76_07040.
  (S)-Ureidoglycine => Glycine + Oxalureate. (S)-Ureidoglycine + Glyoxylate <=> Glycine + Oxalureate (R10908, EC 2.6.1.112). Catalysed by (S)-ureidoglycine---glyoxylate transaminase: BWI76_10590.
  P1,P4-Bis(5'-adenosyl)tetraphosphate => ADP. P1,P4-Bis(5'-adenosyl)tetraphosphate + H2O <=> 2 ADP (R00125, EC 3.6.1.41). Catalysed by bis(5'-nucleosyl)-tetraphosphatase (symmetrical): BWI76_04510.
  ATP => AMP. ATP + H2O <=> AMP + Diphosphate (R00087, EC 3.6.1.9). Catalysed by nucleoside triphosphate diphosphatase: BWI76_22800.
  ATP => 3',5'-Cyclic AMP. ATP <=> 3',5'-Cyclic AMP + Diphosphate (R00089, EC 4.6.1.1). Catalysed by adenylate cyclase, class 1: BWI76_01185.
  3',5'-Cyclic AMP => AMP. 3',5'-Cyclic AMP + H2O <=> AMP (R00191, EC 3.1.4.53). Catalysed by 3',5'-cyclic-AMP phosphodiesterase: BWI76_03125, BWI76_24385.
  ATP => dATP. ATP + Formate <=> dATP + CO2 + H2O (R11634, EC 1.1.98.6). Catalysed by ribonucleoside-triphosphate reductase (formate): BWI76_02935.
  GMP => IMP. IMP + Ammonia + NADP+ <=> GMP + NADPH + H+ (R01134, EC 1.7.1.7). Catalysed by GMP reductase: BWI76_04825.
  GMP <=> Guanosine. ATP + Guanosine <=> ADP + GMP (R01228, EC 2.7.1.73). Catalysed by inosine kinase: BWI76_06850.
  Guanine => GMP. GMP + Diphosphate <=> Guanine + 5-Phospho-alpha-D-ribose 1-diphosphate (R01229, EC 2.4.2.22, 2.4.2.8). Catalysed by hypoxanthine phosphoribosyltransferase: BWI76_04955; xanthine phosphoribosyltransferase: BWI76_05545.
  dGTP => dGMP. dGTP + H2O <=> dGMP + Diphosphate (R01855, EC 3.6.1.-). Catalysed by XTP/dITP diphosphohydrolase: BWI76_24115.
  dGMP <=> Deoxyguanosine. dGMP + H2O <=> Deoxyguanosine + Orthophosphate (R01968, EC 3.1.3.5, 3.1.3.89). Catalysed by 5'-nucleotidase: BWI76_08200; 5'/3'-nucleotidase: BWI76_03465, BWI76_22660; 5'-deoxynucleotidase: BWI76_20210; 5'-nucleotidase / UDP-sugar diphosphatase: ushA.
  dGMP <=> dGDP. ATP + dGMP <=> ADP + dGDP (R02090, EC 2.7.4.8). Catalysed by guanylate kinase: BWI76_27420.
  N6-Succino-2-amino-2'-deoxyadenylate => dZMP. N6-Succino-2-amino-2'-deoxyadenylate <=> dZMP + Fumarate (R12851, EC 4.3.2.2). Catalysed by adenylosuccinate lyase: BWI76_11305.
  dZMP => dZDP. dZMP + ATP <=> dZDP + ADP (R12852, EC 2.7.4.8). Catalysed by guanylate kinase: BWI76_27420.
  dZDP => dZTP. dZDP + ATP <=> dZTP + ADP (R12853, EC 2.7.4.6). Catalysed by nucleoside-diphosphate kinase: BWI76_21100.
  Deoxyguanosine <=> Guanine. Deoxyguanosine + Orthophosphate <=> Guanine + 2-Deoxy-D-ribose 1-phosphate (R01969, EC 2.4.2.1). Catalysed by purine-nucleoside phosphorylase: BWI76_20605; purine-nucleoside phosphorylase: BWI76_04145.
  dGTP => Deoxyguanosine. dGTP + H2O <=> Deoxyguanosine + Triphosphate (R01856, EC 3.1.5.1). Catalysed by dGTPase: BWI76_05175.
  GTP => GMP. GTP + H2O <=> GMP + Diphosphate (R00426, EC 3.6.1.9). Catalysed by nucleoside triphosphate diphosphatase: BWI76_22800.
  GTP => Guanosine 3'-diphosphate 5'-triphosphate. ATP + GTP <=> AMP + Guanosine 3'-diphosphate 5'-triphosphate (R00429, EC 2.7.6.5). Catalysed by GTP pyrophosphokinase: BWI76_22805; GTP diphosphokinase / guanosine-3',5'-bis(diphosphate) 3'-diphosphatase: BWI76_27430.
  Guanosine 3'-diphosphate 5'-triphosphate <=> Guanosine 3',5'-bis(diphosphate). Guanosine 3'-diphosphate 5'-triphosphate + H2O <=> Guanosine 3',5'-bis(diphosphate) + Orthophosphate (R03409, EC 3.6.1.11, 3.6.1.40). Catalysed by exopolyphosphatase / guanosine-5'-triphosphate,3'-diphosphate pyrophosphatase: BWI76_01060, BWI76_21000.
  Guanosine 3',5'-bis(diphosphate) <=> GDP. Guanosine 3',5'-bis(diphosphate) + H2O <=> GDP + Diphosphate (R00336, EC 3.1.7.2). Catalysed by GTP diphosphokinase / guanosine-3',5'-bis(diphosphate) 3'-diphosphatase: BWI76_27430.
  GTP => 3',5'-Cyclic GMP. GTP <=> 3',5'-Cyclic GMP + Diphosphate (R00434, EC 4.6.1.1). Catalysed by adenylate cyclase, class 1: BWI76_01185.
  GTP => dGTP. GTP + Formate <=> dGTP + CO2 + H2O (R11633, EC 1.1.98.6). Catalysed by ribonucleoside-triphosphate reductase (formate): BWI76_02935.
  ITP => IDP. ITP + H2O <=> IDP + Orthophosphate (R00719, EC 3.6.1.73). Catalysed by inosine/xanthosine triphosphatase: BWI76_04195.
  IDP <=> ITP. ATP + IDP <=> ADP + ITP (R00722, EC 2.7.4.6). Catalysed by nucleoside-diphosphate kinase: BWI76_21100.
  ITP => IMP. ITP + H2O <=> IMP + Diphosphate (R00720, EC 3.6.1.66). Catalysed by XTP/dITP diphosphohydrolase: BWI76_24115; nucleoside triphosphate diphosphatase: BWI76_22800.
  ADP-ribose => D-Ribose 5-phosphate. ADP-ribose + H2O <=> AMP + D-Ribose 5-phosphate (R01054, EC 3.6.1.13, 3.6.1.-). Catalysed by ADP-ribose diphosphatase: BWI76_24395, BWI76_27645.
  alpha-D-Ribose 1-phosphate <=> D-Ribose 5-phosphate (R01057, EC 5.4.2.2, 5.4.2.7). Catalysed by phosphoglucomutase: BWI76_08290; phosphopentomutase: BWI76_04140.
  XTP => Xanthosine 5'-phosphate. XTP + H2O <=> Xanthosine 5'-phosphate + Diphosphate (R02720, EC 3.6.1.66). Catalysed by XTP/dITP diphosphohydrolase: BWI76_24115.
  dIDP <=> dITP. ATP + dIDP <=> ADP + dITP (R03530, EC 2.7.4.6). Catalysed by nucleoside-diphosphate kinase: BWI76_21100.
  dITP => 2'-Deoxyinosine 5'-phosphate. dITP + H2O <=> 2'-Deoxyinosine 5'-phosphate + Diphosphate (R03531, EC 3.6.1.66). Catalysed by XTP/dITP diphosphohydrolase: BWI76_24115.
  2',3'-Cyclic AMP => 3'-AMP. 2',3'-Cyclic AMP + H2O <=> 3'-AMP (R03537, EC 3.1.4.16). Catalysed by 2',3'-cyclic-nucleotide 2'-phosphodiesterase / 3'-nucleotidase: BWI76_02730.
  3'-AMP => Adenosine. 3'-AMP + H2O <=> Adenosine + Orthophosphate (R01562, EC 3.1.3.6). Catalysed by 2',3'-cyclic-nucleotide 2'-phosphodiesterase / 3'-nucleotidase: BWI76_02730; 5'/3'-nucleotidase: BWI76_03465, BWI76_22660.
  2',3'-Cyclic GMP => Guanosine 3'-phosphate. 2',3'-Cyclic GMP + H2O <=> Guanosine 3'-phosphate (R05135, EC 3.1.4.16). Catalysed by 2',3'-cyclic-nucleotide 2'-phosphodiesterase / 3'-nucleotidase: BWI76_02730.
  Guanosine 3'-phosphate => Guanosine. Guanosine 3'-phosphate + H2O <=> Guanosine + Orthophosphate (R02148, EC 3.1.3.6). Catalysed by 2',3'-cyclic-nucleotide 2'-phosphodiesterase / 3'-nucleotidase: BWI76_02730; 5'/3'-nucleotidase: BWI76_03465, BWI76_22660.
  Sulfate => Adenylyl sulfate. ATP + Sulfate <=> Diphosphate + Adenylyl sulfate (R00529, EC 2.7.7.4). Catalysed by sulfate adenylyltransferase subunit 1: BWI76_22695; sulfate adenylyltransferase subunit 2: BWI76_22700.
  Adenylyl sulfate => 3'-Phosphoadenylyl sulfate. ATP + Adenylyl sulfate <=> ADP + 3'-Phosphoadenylyl sulfate (R00509, EC 2.7.1.25). Catalysed by adenylylsulfate kinase: BWI76_22690.

The pathway described above: Purine metabolism - Klebsiella sp. M5al
KEGG pathway klm00230
Class: Metabolism > Nucleotide metabolism

[Modules complete in this genome]
  De novo purine biosynthesis, PRPP + glutamine => IMP (M00048)
  Adenine ribonucleotide biosynthesis, IMP => ADP,ATP (M00049)
  Guanine ribonucleotide biosynthesis, IMP => GDP,GTP (M00050)
  Deoxyribonucleotide biosynthesis, ADP/GDP/CDP/UDP => dATP/dGTP/dCTP/dUTP (M00053)
  PRPP biosynthesis, ribose-5P => PRPP (M00005)
